KBase model GCF_000982715.1: Fructose and mannose metabolism
Organism: Rhodococcus aetherivorans
7 reactions and 8 genes.
The model file names no subsystems; reactions are grouped by the subsystem or pathway that their identifiers have in BiGG, VMH, KEGG or MetaCyc, so a group may be only a fragment of its pathway.

1. GDP-mannose 4,6-hydro-lyase (GDP-4-dehydro-6-deoxy-D-mannose-forming), EC 4.2.1.47
   GDP-mannose → H2O + GDP-4-dehydro-D-rhamnose  (cytosol)
   Genes: AAT18_RS07375

2. GDP-L-fucose:NADP+ 4-oxidoreductase (3,5-epimerizing), EC 1.1.1.271
   NADP + GDP-L-fucose ⇌ NADPH + H+ + GDP-4-dehydro-D-rhamnose  (cytosol)
   Genes: AAT18_RS07380

3. ATP:D-fructose-1-phosphate 6-phosphotransferase, EC 2.7.1.56
   ATP + D-fructose-1-phosphate ⇌ ADP + H+ + D-fructose-1,6-bisphosphate  (cytosol)
   Genes: AAT18_RS13080 and AAT18_RS11960

4. D-Fructose 1-phosphate D-glyceraldehyde-3-phosphate-lyase, EC 4.1.2.13
   D-fructose-1-phosphate ⇌ Glycerone-phosphate + D-Glyceraldehyde  (cytosol)
   Genes: AAT18_RS20460

5. D-Glucitol:NAD+ 2-oxidoreductase, EC 1.1.1.124, 1.1.1.138, 1.1.1.14
   NAD + Sorbitol ⇌ NADH + H+ + D-Fructose  (cytosol)
   Genes: AAT18_RS08020

6. D-Mannitol:NAD+ 2-oxidoreductase, EC 1.1.1.11, 1.1.1.124, 1.1.1.138
   NAD + D-Mannitol ⇌ NADH + H+ + D-Fructose  (cytosol)
   Genes: AAT18_RS08025

7. D-Mannose 6-phosphate 1,6-phosphomutase, EC 5.4.2.8
   D-mannose-6-phosphate ⇌ D-Mannose1-phosphate  (cytosol)
   Genes: AAT18_RS17505